One subsystem of 161_or_mb1_mdr_rdr_dp_mb2_lib_bz_fix (JorgeAEP/JorgeEspejel_MasterThesis), a genome-scale metabolic model of an organism or community that the file does not name: 3 reactions and 4 genes.
The model file names no subsystems; reactions are grouped by the subsystem or pathway that their identifiers have in BiGG, VMH, KEGG or MetaCyc, so a group may be only a fragment of its pathway.

1. Aldehyde dehydrogenase (indole-3-acetaldehyde, NAD), EC 1.2.1.3
   H2O + Indole 3 acetaldehyde + NAD+ -> 2 H+ + Indole 3 acetate + NADH  (cytosol)
   Genes: JKJGDJ_02803 or JKJGDJ_05157

2. ODH2E
   2 Oxoadipate + CoA + NAD+ -> CO2 + Glutaryl-CoA mitochondria + NADH  (cytosol)
   Genes: JKJGDJ_04913

3. Tryptophan transaminase, EC 2.6.1.27
   2-Oxoglutarate + L-Tryptophan <-> L-Glutamate + Indolepyruvate  (cytosol)
   Genes: JKJGDJ_03038

Subsystem: Tryptophan metabolism